One subsystem of 91892.16 (emmamglass/PATHGENN), a genome-scale metabolic model of Legionella pneumophila subsp. fraseri: 10 reactions and 23 genes.
The model file names no subsystems; reactions are grouped by the subsystem or pathway that their identifiers have in BiGG, VMH, KEGG or MetaCyc, so a group may be only a fragment of its pathway.
The model names genes by KEGG entries, such as mzh:Mzhil_1631. These are probably homologs, not this organism's own genes.

1. Glutathione Reductase (Nadph), EC 1.6.4.2, 1.8.1.7
   Oxidized glutathione + NADPH + H+ <-> NADP + 2 GSH  (cytosol)
   Genes: mzh:Mzhil_1631 or lpn:lpg0578 or llm:llmg_2331

2. Glutathione:L-Amino-Acid 5-Glutamyltransferase, EC 2.3.2.2
   L-Amino acid + GSH <-> (5-L-Glutamyl)-L-amino acid + Cys-Gly  (cytosol)
   Genes: lpo:LPO_0622 or amd:AMED_0106

3. L-cysteinylglycine dipeptidase, EC 3.4.11.1, 3.4.11.2, 3.4.11.23
   Cys-Gly + H2O <-> Glycine + L-Cysteine  (cytosol)
   Genes: lpo:LPO_2908 or lpf:lpl1529 or lpn:lpg2809 or lph:LPV_2974

4. Glutathione Synthase, EC 6.3.2.3
   gamma-Glutamylcysteine + ATP + Glycine -> ADP + Phosphate + GSH + H+  (cytosol)
   Genes: lpf:lpl1811 or amar:AMRN_1344

5. Glutathione Gamma-Glutamylaminopeptidase, EC 2.3.2.2, 3.4.19.13
   H2O + GSH <-> L-Glutamate + Cys-Gly  (cytosol)
   Genes: lpo:LPO_0622 or amd:AMED_0106

6. Gamma-Glutamylcysteine Synthetase, EC 6.3.2.2
   L-Cysteine + ATP + L-Glutamate -> ADP + Phosphate + H+ + gamma-Glutamylcysteine  (cytosol)
   Genes: deu:DBW_0408 or lpu:LPE509_02602 or cia:BEN51_09630 or gmo:NCTC11323_01433 or lgt:E4T54_09350 or lpf:lpl1812 or tur:AT726_11365 or lpc:LPC_0414

7. (5-Glutamyl)-peptide:amino-acid 5-glutamyltransferase, EC 2.3.2.2
   R-S-Glutathione + H2O <-> R-S-Cysteinylglycine + L-Glutamate  (cytosol)
   Genes: lpo:LPO_0622 or amd:AMED_0106

8. Cytosol Aminopeptidase, EC 3.4.11.1, 3.4.11.2, 3.4.11.23
   R-S-Cysteinylglycine + H2O <-> R-S-Alanine + Glycine  (cytosol)
   Genes: lpo:LPO_2908 or lpf:lpl1529 or lpn:lpg2809 or lph:LPV_2974

9. Isocitrate Dehydrogenase (Nadp+), EC 1.1.1.42
   NADP + Isocitrate -> NADPH + CO2 + 2-Oxoglutarate  (cytosol)
   Genes: btr:BT_2082 or lph:LPV_0942

10. S-adenosylmethioninamine:cadaverine 3-aminopropyltransferase, EC 2.5.1.16
   S-Adenosylmethioninamine + Cadaverine <-> Aminopropylcadaverine + H+ + 5-Methylthioadenosine  (cytosol)
   Genes: cohn:KCTCHS21_35420 or lha:LHA_1447

Subsystem: Glutathione metabolism